One subsystem of AGORA2 Pseudomonas aeruginosa 18A, a genome-scale metabolic model of Pseudomonas aeruginosa 18A, version 2.01: 51 reactions and 67 genes.
Reactions are grouped by the subsystem they have in other AGORA2 strains.

- 2 Atrazine + O2 ⇌ 2 Acetone + 2 Deisopropylatrazine in the cytoplasm. Atrazine: acetone transferase, encoded by WP_003083349.1.
- 2 Deethylatrazine + O2 ⇌ 2 Acetone + 2 Deisopropyldeethylatrazine in the cytoplasm. Deethylatrazine monooxygenase, encoded by WP_003083349.1.
- 2 Deisopropylatrazine + O2 ⇌ 2 Acetaldehyde + 2 Deisopropyldeethylatrazine in the cytoplasm. Deisopropylatrazine monooxygenase, encoded by WP_003083349.1.
- 2 Atrazine + O2 ⇌ 2 Acetaldehyde + 2 Deethylatrazine in the cytoplasm. Atrazine: Deethylatrazine methyltransferase, encoded by WP_003083349.1.
- Aldophosphamide + proton + Nicotinamide adenine dinucleotide - reduced ⇌ Alcophosphamide + Nicotinamide adenine dinucleotide in the cytoplasm. alcophosphamide:NAD+ oxidoreductase, encoded by PA18A_RS11375 or PA18A_RS14310 or WP_003121899.1 or WP_003163110.1 or WP_003113628.1 or PA18A_RS25040 or PA18A_RS17535 or PA18A_RS27820 or PA18A_RS28990 or WP_003119102.1 or WP_003161838.1.
- N(alpha)-Benzyloxycarbonyl-L-leucine + Water + proton ⇌ Hydroxymethylbenzene|Phenylcarbinol|Phenylmethanol|Benzenemethanol|alpha-Hydroxytoluene|Benzyl alcohol + Carbon dioxide + L-leucine in the cytoplasm. N(alpha)-Benzyloxycarbonyl-L-leucine urethanehydrolase, encoded by PA18A_RS16270 or WP_003117997.1.
- Hydroxymethylbenzene|Phenylcarbinol|Phenylmethanol|Benzenemethanol|alpha-Hydroxytoluene|Benzyl alcohol + Oxidized ferredoxin + Water ⇌ Reduced ferredoxin + O2 + Toluene in the cytoplasm. toluene, ferredoxin:oxygen oxidoreductase, encoded by WP_003083349.1.
- Water + Nicotinamide adenine dinucleotide + o-Formylbenzoic acid ⇌ 2 proton + Nicotinamide adenine dinucleotide - reduced + Phthalate in the cytoplasm. 2-carboxybenzaldehyde dehydrogenase, encoded by WP_003111187.1 or WP_003163305.1 or PA18A_RS16525 or PA18A_RS32170.
- Cyclohexylamine + Water + O2 → Cyclohexanone + Hydrogen peroxide + Ammonium in the cytoplasm. Cyclohexylamine:oxygen oxidoreductase (deaminating), encoded by PA18A_RS31175 or WP_003101954.1.
- 6-Oxohexanoate + proton ⇌ Cyclohexan-1,2-dione + Water in the cytoplasm. cyclohexane-1,2-dione acylhydrolase (decyclizing), encoded by PA18A_RS17450 or WP_003162850.1 or PA18A_RS25480 or WP_003100400.1.
- Acetyl-CoA + Chloramphenicol ⇌ Chloramphenicol 3-acetate + Coenzyme A in the cytoplasm. Acetyl-CoA:chloramphenicol O3-acetyltransferase, encoded by WP_003162017.1 or PA18A_RS13700.
- Cyanohydrin ⇌ hydrogen cyanide + Ketone in the cytoplasm. Cyanohydrin benzaldehyde-lyase, encoded by WP_003113440.1.
- Cyclohexane + proton + Nicotinamide adenine dinucleotide - reduced + O2 → Cyclohexanol + Water + Nicotinamide adenine dinucleotide in the cytoplasm. Cyclohexane Reductase (NADH), encoded by WP_003083349.1.
- Water + 2,5-Pyrroledione ⇌ proton + Maleamate in the cytoplasm. cyclic-imide amidohydrolase (decyclicizing), encoded by PA18A_RS33560.
- cis-2-Chlorodienelactone ⇌ trans-2-Chlorodienelactone in the cytoplasm. cis-2-Chloro-4-carboxymethylenebut-2-en-1,4-olide cis-trans-isomerase, encoded by WP_003116881.1 or PA18A_RS17455 or WP_003100402.1 or PA18A_RS11190.
- proton + Nicotinamide adenine dinucleotide phosphate - reduced + O2 + Parachlorophenol → 4-Chlorocatechol + Water + Nicotinamide adenine dinucleotide phosphate in the cytoplasm. 4-chlorophenol,NADPH:oxygen oxidoreductase (6-hydroxylating), encoded by PA18A_RS24025 or PA18A_RS09325.
- cis-3-Chloro-2-propene-1-ol + Nicotinamide adenine dinucleotide ⇌ cis-3-Chloroallyl aldehyde + proton + Nicotinamide adenine dinucleotide - reduced in the cytoplasm. cis-3-Chloro-2-propene-1-ol:NAD+ oxidoreductase, encoded by WP_003161838.1 or WP_003119102.1 or PA18A_RS28990 or PA18A_RS25040 or PA18A_RS17535 or PA18A_RS27820 or WP_003113628.1 or WP_003163110.1 or WP_003121899.1 or PA18A_RS14310 or PA18A_RS11375.
- 3,4-Dichloroaniline + Malonyl-CoA ⇌ N-(3,4-Dichlorophenyl)-malonamate + Coenzyme A in the cytoplasm. Malonyl-CoA:3,4-dichloroaniline N-malonyltransferase, encoded by PA18A_RS22985.
- Dichloromethane + Water ⇌ 2 Hydrochloric Acid + formaldehyde in the cytoplasm. Dichloromethane chloride-lyase (chloride-hydrolysing), encoded by WP_003162512.1 or PA18A_RS28255 or WP_031638707.1 or PA18A_RS21155 or PA18A_RS16990 or WP_003146599.1 or PA18A_RS27935 or WP_003158710.1.
- formaldehyde + Mycothiol + Nicotinamide adenine dinucleotide ⇌ proton + Nicotinamide adenine dinucleotide - reduced + S-Formylmycothiol in the cytoplasm. formaldehyde:NAD+ oxidoreductase (mycothiol-formylating), encoded by PA18A_RS32170 or WP_003111187.1 or WP_003163305.1 or PA18A_RS16525.
- 2,4-Dichlorophenol + proton + Nicotinamide adenine dinucleotide phosphate - reduced + O2 → 3,5-Dichlorocatechol + Water + Nicotinamide adenine dinucleotide phosphate in the cytoplasm. 2,4-dichlorophenol,NADPH:oxygen oxidoreductase(6-hydroxylating), encoded by PA18A_RS24025 or PA18A_RS09325.
- 2,4-Dihydroxyacetophenone + O2 ⇌ 4-hydroxybenzoate + Formate + 2 proton in the cytoplasm. 2,4-dihydroxyacetophenone oxidoreductase (C-C-bond-cleaving), encoded by PA18A_RS09935.
- 5,6-Dihydro-5-fluorouracil + Water ⇌ alpha-Fluoro-beta-ureidopropionic acid + proton in the cytoplasm. 5,6-dihydro-5-fluorouracil amidohydrolase, encoded by PA18A_RS13155 or PA18A_RS18125.
- 5-Deoxy-5-fluorocytidine + Water + proton ⇌ 5-Deoxy-5-fluorouridine + Ammonium in the cytoplasm. 5-deoxy-5-fluorocytidine aminohydrolase, encoded by PA18A_RS08820.
- 5-Fluorouracil + proton + 5-Phospho-alpha-D-ribose 1-diphosphate ⇌ 5-Fluorouridine monophosphate + Diphosphate in the cytoplasm. 5-fluorouridine monophosphate:diphosphate phospho-alpha-D-ribosyl-transferase, encoded by WP_003121789.1 or PA18A_RS25240 or WP_003091383.1.
- ATP + Guanidinoethyl methyl phosphate ⇌ ADP + proton + N-Phosphoguanidinoethyl methyl phosphate in the cytoplasm. ATP:guanidinoethyyl-methyl-phosphate phosphotransferase, encoded by PA18A_RS28100.
- Chloral Hydrate + proton + Nicotinamide adenine dinucleotide - reduced → Trichloroethanol + Water + Nicotinamide adenine dinucleotide in the cytoplasm. Trichloroethanol:NAD+ Oxidoreductase (EC 1.1.1.1), encoded by PA18A_RS14310 or PA18A_RS11375 or WP_003163110.1 or WP_003121899.1 or PA18A_RS28990 or WP_003113628.1 or PA18A_RS27820 or PA18A_RS25040 or PA18A_RS17535 or WP_003119102.1 or WP_003161838.1. KEGG R07105.
- 2-Hydroxy-4-hydroxymethyl-benzaldehyde + Water + Nicotinamide adenine dinucleotide ⇌ 4-Hydroxymethylsalicylate + 2 proton + Nicotinamide adenine dinucleotide - reduced in the cytoplasm. 4-Hydroxymethylsalicylaldehyde: NAD+ Oxidoreductase, encoded by PA18A_RS32170 or PA18A_RS16525 or WP_003111187.1 or WP_003163305.1.
- 1-Hydroxy-2-naphthaldehyde + Water + Nicotinamide adenine dinucleotide ⇌ 1-Hydroxy-2-naphthoate + 2 proton + Nicotinamide adenine dinucleotide - reduced in the cytoplasm. 1-Hydroxy-2-naphthaldehyde: NAD+ Oxidoreductase, encoded by PA18A_RS32170 or WP_003163305.1 or WP_003111187.1 or PA18A_RS16525.
- 6-Oxo-2-hydroxycyclohexane-1-carboxyl-CoA + Water ⇌ 3-Hydroxypimelyl-CoA + proton in the cytoplasm. 2-hydroxy-6-oxocyclohexane-1-carbonyl-CoA hydrolase (decyclizing), encoded by WP_003163269.1 or PA18A_RS31810.
- 4-Hydroxy-5-phenyltetrahydro-1,3-oxazin-2-one + Nicotinamide adenine dinucleotide ⇌ 5-Phenyl-1,3-oxazinane-2,4-dione + proton + Nicotinamide adenine dinucleotide - reduced in the cytoplasm. 4-hydroxy-5-phenyltetrahydro-1,3-oxazin-2-one:NAD+ oxidoreductase, encoded by PA18A_RS11375 or PA18A_RS14310 or WP_003121899.1 or WP_003163110.1 or PA18A_RS25040 or PA18A_RS27820 or PA18A_RS17535 or WP_003113628.1 or PA18A_RS28990 or WP_003161838.1 or WP_003119102.1.
- 3-Isopropylbut-3-enoyl-CoA + Water ⇌ 3-Isopropylbut-3-enoic acid + Coenzyme A + 2 proton in the cytoplasm. 3-Isopropylbut-3-enoyl-CoA thioesterase, encoded by PA18A_RS31810 or WP_003163269.1.
- 2-Oxocyclohexane-1-carbonyl-CoA + Water ⇌ 2 proton + Pimeloyl-CoA in the cytoplasm. 2-Ketocyclohexane-1-carboxyl-CoA Hydrolase, encoded by WP_003163269.1 or PA18A_RS31810.
- ATP + Deoxy-5-methylcytidylate ⇌ 5-Methyldeoxycytidine diphosphate + ADP in the cytoplasm. ATP:5-methyldeoxycytidine-5-phosphate phosphotransferase, encoded by WP_003092391.1.
- 2 Water + 2 proton + Methylenediurea ⇌ Carbon dioxide + N-(Hydroxymethyl)urea + 2 Ammonium in the cytoplasm. Methylenediurea aminohydrolase, encoded by WP_003161817.1 or PA18A_RS11000.
- Water + Methylenediurea ⇌ N-(Carboxyaminomethyl)urea + Ammonium in the cytoplasm. Methylenediurea aminohydrolase, encoded by PA18A_RS11000 or WP_003161817.1.
- Water + 2-Hydroxy-3-methylbenzaldehyde + Nicotinamide adenine dinucleotide ⇌ 3-Methylsalicylate + 2 proton + Nicotinamide adenine dinucleotide - reduced in the cytoplasm. 3-Methylsalicylaldehyde: NAD+ Oxidoreductase, encoded by WP_003163305.1 or WP_003111187.1 or PA18A_RS16525 or PA18A_RS32170.
- proton + Nicotinamide adenine dinucleotide phosphate - reduced + Narbomycin + O2 → Water + Nicotinamide adenine dinucleotide phosphate + Pikromycin in the cytoplasm. narbomycin,reduced ferredoxin:oxygen oxidoreductase (pikromycin-forming), encoded by WP_003161832.1.
- 1-Naphthaldehyde + Water + Nicotinamide adenine dinucleotide ⇌ alpha-Naphthoic acid + 2 proton + Nicotinamide adenine dinucleotide - reduced in the cytoplasm. 1-Naphthaldehyde: NAD+ Oxidoreductase, encoded by PA18A_RS32170 or WP_003111187.1 or WP_003163305.1 or PA18A_RS16525.
- 2-Naphthaldehyde + Water + Nicotinamide adenine dinucleotide ⇌ beta-Naphthoic acid + 2 proton + Nicotinamide adenine dinucleotide - reduced in the cytoplasm. 2-Naphthaldehyde: NAD+ Oxidoreductase, encoded by PA18A_RS32170 or PA18A_RS16525 or WP_003111187.1 or WP_003163305.1.
- 4-Nitroquinoline 1-oxide + 2 proton + 2 Nicotinamide adenine dinucleotide - reduced ⇌ 4-Hydroxyaminoquinoline N-oxide + Water + 2 Nicotinamide adenine dinucleotide in the cytoplasm. NADH:4-nitroquinoline-N-oxide oxidoreductase, encoded by PA18A_RS33360.
- 4-Nitroquinoline 1-oxide + 2 proton + 2 Nicotinamide adenine dinucleotide phosphate - reduced ⇌ 4-Hydroxyaminoquinoline N-oxide + Water + 2 Nicotinamide adenine dinucleotide phosphate in the cytoplasm. NADPH:4-nitroquinoline-N-oxide oxidoreductase, encoded by PA18A_RS33360.
- Water + Penicillin ⇌ proton + Penicilloic acid in the cytoplasm. Penicillin hydrolase, encoded by PA18A_RS13155 or PA18A_RS18125.
- Water + Pentanamide ⇌ Valeric Acid + Ammonium in the cytoplasm. Pentanamide amidohydrolase, encoded by WP_003163217.1 or WP_003161747.1 or WP_003103323.1 or WP_017148534.1.
- Water + Penicillin G → Benzylpenicilloic acid + proton in the cytoplasm. Penicillin G Hydrolase, encoded by PA18A_RS13155 or PA18A_RS18125.
- Water + Paraoxon ⇌ 4-nitrophenolate + Diethylphosphoric acid + proton in the cytoplasm. Paraoxon Hydrolase, encoded by PA18A_RS34710 or WP_003112369.1.
- Water + Parathion ⇌ 4-nitrophenolate + Diethylthiophosphoric acid + proton in the cytoplasm. Parathion Hydrolase, encoded by WP_003112369.1 or PA18A_RS34710.
- 2-Phenyl-1,3-propanediol monocarbamate + Nicotinamide adenine dinucleotide ⇌ 3-Carbamoyl-2-phenylpropionaldehyde + proton + Nicotinamide adenine dinucleotide - reduced in the cytoplasm. 2-phenyl-1,3-propanediol monocarbamate:NAD+ oxidoreductase, encoded by WP_003161838.1 or WP_003119102.1 or PA18A_RS28990 or PA18A_RS17535 or PA18A_RS27820 or PA18A_RS25040 or WP_003113628.1 or WP_003163110.1 or WP_003121899.1 or PA18A_RS14310 or PA18A_RS11375.
- Nicotinamide adenine dinucleotide + trans-3-Chloro-2-propene-1-ol ⇌ proton + Nicotinamide adenine dinucleotide - reduced + trans-3-Chloroallyl aldehyde in the cytoplasm. trans-3-Chloro-2-propene-1-ol:NAD+ oxidoreductase, encoded by WP_003163110.1 or WP_003121899.1 or PA18A_RS14310 or PA18A_RS11375 or WP_003161838.1 or WP_003119102.1 or PA18A_RS28990 or PA18A_RS25040 or PA18A_RS27820 or PA18A_RS17535 or WP_003113628.1.
- 6-Thioinosine 5-monophosphate + Water + Nicotinamide adenine dinucleotide ⇌ 6-Thioxanthine 5-monophosphate + proton + Nicotinamide adenine dinucleotide - reduced in the cytoplasm. 6-thioinosine 5-monophosphate:NAD+ oxidoreductase, encoded by WP_003092702.1.
- ATP + Viomycin ⇌ ADP + proton + O-Phosphoviomycin in the cytoplasm. ATP:viomycin O-phosphotransferase, encoded by WP_003092226.1 or PA18A_RS31930.

Genes: WP_003083349.1, PA18A_RS11375, PA18A_RS14310, WP_003121899.1, WP_003163110.1, WP_003113628.1, PA18A_RS25040, PA18A_RS17535, PA18A_RS27820, PA18A_RS28990, WP_003119102.1, WP_003161838.1, PA18A_RS16270, WP_003117997.1, WP_003111187.1, WP_003163305.1, PA18A_RS16525, PA18A_RS32170, PA18A_RS31175, WP_003101954.1, PA18A_RS17450, WP_003162850.1, PA18A_RS25480, WP_003100400.1, WP_003162017.1, PA18A_RS13700, WP_003113440.1, PA18A_RS33560, WP_003116881.1, PA18A_RS17455, WP_003100402.1, PA18A_RS11190, PA18A_RS24025, PA18A_RS09325, PA18A_RS22985, WP_003162512.1, PA18A_RS28255, WP_031638707.1, PA18A_RS21155, PA18A_RS16990, WP_003146599.1, PA18A_RS27935, WP_003158710.1, PA18A_RS09935, PA18A_RS13155, PA18A_RS18125, PA18A_RS08820, WP_003121789.1, PA18A_RS25240, WP_003091383.1, PA18A_RS28100, WP_003163269.1, PA18A_RS31810, WP_003092391.1, WP_003161817.1, PA18A_RS11000, WP_003161832.1, PA18A_RS33360, WP_003163217.1, WP_003161747.1, WP_003103323.1, WP_017148534.1, PA18A_RS34710, WP_003112369.1, WP_003092702.1, WP_003092226.1, PA18A_RS31930

Subsystem: Xenobiotics metabolism